Phenazine biosynthesis in Pseudomonas aeruginosa UCBPP-PA14
Subsystem of iPAU1129 (draeger-lab/SBMLsqueezer), a genome-scale metabolic model of Pseudomonas aeruginosa UCBPP-PA14. It holds 8 reactions and 20 genes.

1. phenazine-1-carboxylic acid synthesis, step 1 (rxn13801), EC 2.6.1.86
   L-Glutamine + Chorismate ⇌ L-Glutamate + 2-amino-2-deoxyisochorismic acid  (cytoplasm)
   Genes: PA14_09440 or PA14_39910

2. phenazine-1-carboxamide synthetase (rxn13890)
   H2O + ATP + L-Glutamine + phenazine-1-carboxylic acid ⇌ 2 H+ + L-Glutamate + PPi + AMP + phenazine-1-carboxamide  (cytoplasm)
   Genes: PA14_00640

3. phenazine-1-carboxylic acid synthesis, step 2 (rxn13823), EC 3.3.2.15
   H2O + 2-amino-2-deoxyisochorismic acid ⇌ H+ + Pyruvate + trans-2,3-dihydro-3-hydroxyanthranilic acid  (cytoplasm)
   Genes: PA14_09450 or PA14_39925

4. alanine transaminase (rxn08103)
   L-Alanine + Pyridoxal phosphate ⇌ Pyruvate + Pyridoxamine phosphate  (cytoplasm)
   Genes: PA14_71460 or PA14_33010 or PA14_60890

5. phenazine-1-carboxylic acid synthesis, step 3 (rxn13885)
   2 trans-2,3-dihydro-3-hydroxyanthranilic acid ⇌ 4 H+ + 2 H2O + CO2 + phenazine-1-carboxylic acid  (cytoplasm)
   Genes: (PA14_39970 and PA14_39960 and PA14_39945 and PA14_39890 and PA14_39880) or (PA14_09480 and PA14_09470 and PA14_09460 and PA14_09420 and PA14_09410)

6. pyocyanin synthesis (rxn13787), EC 1.14.13.218
   NADH + H+ + O2 + phenazine-1-carboxylic acid ⇌ NAD + H2O + CO2 + 1-hydroxyphenazine  (cytoplasm)
   Genes: PA14_09400

7. probable phenazine-specific methyltransferase (rxn13798)
   S-Adenosyl-L-methionine + phenazine-1-carboxylic acid ⇌ S-Adenosyl-homocysteine + 5-methylphenazine-1-carboxylic acid betaine  (cytoplasm)
   Genes: PA14_09490

8. pyocyanin synthesis (rxn13896)
   NADH + H+ + O2 + 5-methylphenazine-1-carboxylic acid betaine ⇌ NAD + H2O + CO2 + Pyocyanine  (cytoplasm)
   Genes: PA14_09400

Genes: PA14_09400, PA14_39970, PA14_39960, PA14_39945, PA14_39890, PA14_39880, PA14_09480, PA14_09470, PA14_09460, PA14_09420, PA14_09410, PA14_09450, PA14_39925, PA14_09440, PA14_39910, PA14_71460, PA14_33010, PA14_60890, PA14_00640, PA14_09490